One subsystem of AGORA 1.03 Propionibacterium avidum 44067, a genome-scale metabolic model of Propionibacterium avidum 44067: 145 reactions and 104 genes.

1. meso-2,6-Diaminoheptanedioate transport via proton symport, reversible
   meso-2,6-Diaminoheptanedioate [extracellular space] + H+ [extracellular space] ⇌ meso-2,6-Diaminoheptanedioate [cytosol] + H+ [cytosol]

2. 4-aminobenzoic acid transport via proton symport
   4-Aminobenzoate [extracellular space] + H+ [extracellular space] → 4-Aminobenzoate [cytosol] + H+ [cytosol]

3. 4-Hydroxybenzoate transport via proton symport
   4-hydroxybenzoate [extracellular space] + H+ [extracellular space] ⇌ 4-hydroxybenzoate [cytosol] + H+ [cytosol]
   Genes: unknown gene

4. Acetaldehyde Reversible Transport
   acetaldehyde [extracellular space] ⇌ acetaldehyde [cytosol]

5. N-Acetyl-D-glucosamine transport via PEP:Pyr PTS
   N-acetyl-D-glucosamine [extracellular space] + Phosphoenolpyruvate [cytosol] → N-acetyl-D-glucosamine 6-phosphate(2-) [cytosol] + pyruvate [cytosol]
   Genes: (g.30858.CDS.1571 or g.30858.CDS.1922) and (g.30858.CDS.1571 or g.30858.CDS.1922) and (g.30858.CDS.2206 or g.30858.CDS.1961) and g.30858.CDS.1884

6. Acetate Reversible Transport via Proton Symport
   acetate [extracellular space] + H+ [extracellular space] ⇌ acetate [cytosol] + H+ [cytosol]

7. Adenosylcobalamin transport via ABC system
   Adenosylcobalamin [extracellular space] + ATP [cytosol] + H2O [cytosol] → Adenosylcobalamin [cytosol] + ADP [cytosol] + H+ [cytosol] + phosphate [cytosol]
   Genes: unknown gene and g.30858.CDS.2070 and unknown gene

8. L-alanyl-L-aspartate transport via ABC system
   L-alanyl-L-aspartate [extracellular space] + ATP [cytosol] + H2O [cytosol] → ADP [cytosol] + L-alanyl-L-aspartate [cytosol] + H+ [cytosol] + phosphate [cytosol]
   Genes: (g.30858.CDS.402 or g.30858.CDS.299) or g.30858.CDS.754 or (g.30858.CDS.177 or g.30858.CDS.342 or g.30858.CDS.223) or (g.30858.CDS.711 or g.30858.CDS.1157)

9. L-alanyl-L-glutamine transport via ABC system
   L-alanyl-L-glutamine [extracellular space] + ATP [cytosol] + H2O [cytosol] → ADP [cytosol] + L-alanyl-L-glutamine [cytosol] + H+ [cytosol] + phosphate [cytosol]
   Genes: (g.30858.CDS.299 or g.30858.CDS.402) or g.30858.CDS.754 or (g.30858.CDS.223 or g.30858.CDS.342 or g.30858.CDS.177) or (g.30858.CDS.1157 or g.30858.CDS.711)

10. L-alanyl-L-glutamate transport via ABC system
   L-alanyl-L-glutamate [extracellular space] + ATP [cytosol] + H2O [cytosol] → ADP [cytosol] + L-alanyl-L-glutamate [cytosol] + H+ [cytosol] + phosphate [cytosol]
   Genes: (g.30858.CDS.402 or g.30858.CDS.299) or g.30858.CDS.754 or (g.30858.CDS.177 or g.30858.CDS.223 or g.30858.CDS.342) or (g.30858.CDS.1157 or g.30858.CDS.711)

11. L-alanylglycine transport via ABC system
   L-alanylglycine [extracellular space] + ATP [cytosol] + H2O [cytosol] → ADP [cytosol] + L-alanylglycine [cytosol] + H+ [cytosol] + phosphate [cytosol]
   Genes: (g.30858.CDS.299 or g.30858.CDS.402) or g.30858.CDS.754 or (g.30858.CDS.177 or g.30858.CDS.342 or g.30858.CDS.223) or (g.30858.CDS.711 or g.30858.CDS.1157)

12. L-alanyl-L-histidine transport via ABC system
   L-alanyl-L-histidine [extracellular space] + ATP [cytosol] + H2O [cytosol] → ADP [cytosol] + L-alanyl-L-histidine [cytosol] + H+ [cytosol] + phosphate [cytosol]
   Genes: (g.30858.CDS.402 or g.30858.CDS.299) or g.30858.CDS.754 or (g.30858.CDS.223 or g.30858.CDS.342 or g.30858.CDS.177) or (g.30858.CDS.711 or g.30858.CDS.1157)

13. L-alanyl-L-leucine transport via ABC system
   L-alanyl-L-leucine [extracellular space] + ATP [cytosol] + H2O [cytosol] → ADP [cytosol] + L-alanyl-L-leucine [cytosol] + H+ [cytosol] + phosphate [cytosol]
   Genes: (g.30858.CDS.402 or g.30858.CDS.299) or g.30858.CDS.754 or (g.30858.CDS.342 or g.30858.CDS.223 or g.30858.CDS.177) or (g.30858.CDS.1157 or g.30858.CDS.711)

14. L-alanyl-L-threonine transport via ABC system
   L-alanyl-L-threonine [extracellular space] + ATP [cytosol] + H2O [cytosol] → ADP [cytosol] + L-alanyl-L-threonine [cytosol] + H+ [cytosol] + phosphate [cytosol]
   Genes: (g.30858.CDS.299 or g.30858.CDS.402) or g.30858.CDS.754 or (g.30858.CDS.177 or g.30858.CDS.342 or g.30858.CDS.223) or (g.30858.CDS.711 or g.30858.CDS.1157)

15. L-Alanine Reversible Transport via Proton Symport
   L-alanine [extracellular space] + H+ [extracellular space] ⇌ L-alanine [cytosol] + H+ [cytosol]
   Genes: g.30858.CDS.272

16. AMP transport in via proton symport, irreversible
   AMP [extracellular space] + H+ [extracellular space] → AMP [cytosol] + H+ [cytosol]

17. arbutin transport via PEP:Pyr PTS
   Arbutin [extracellular space] + Phosphoenolpyruvate [cytosol] → Arbutin 6-phosphate [cytosol] + pyruvate [cytosol]
   Genes: g.30858.CDS.1884 and (g.30858.CDS.2206 or g.30858.CDS.1961) and g.30858.CDS.1349 and g.30858.CDS.1349 and g.30858.CDS.1349

18. L-arabinose transport via proton symport
   L-arabinose [extracellular space] + H+ [extracellular space] ⇌ L-arabinose [cytosol] + H+ [cytosol]
   Genes: g.30858.CDS.850

19. L arginine transport in via proton symport
   L-argininium(1+) [extracellular space] + H+ [extracellular space] → L-argininium(1+) [cytosol] + H+ [cytosol]

20. Y+Lat2 Utilized Transport
   L-argininium(1+) [extracellular space] + Ornithine [cytosol] ⇌ L-argininium(1+) [cytosol] + Ornithine [extracellular space]
   Genes: g.30858.CDS.1160 or g.30858.CDS.1905

21. L-asparagine reversible transport via proton symport
   L-asparagine [extracellular space] + H+ [extracellular space] ⇌ L-asparagine [cytosol] + H+ [cytosol]

22. arsenite transport via diffusion
   arsenite [extracellular space] ⇌ arsenite [cytosol]
   Genes: g.30858.CDS.1137 or g.30858.CDS.1536

23. Arsenate transport via permease
   arsenate [extracellular space] ⇌ arsenate [cytosol]
   Genes: g.30858.CDS.1137 or g.30858.CDS.1536

24. L-aspartate transport in via proton symport
   L-aspartate(1-) [extracellular space] + H+ [extracellular space] → L-aspartate(1-) [cytosol] + H+ [cytosol]

25. L-asparate transport via proton symport (3 H)
   L-aspartate(1-) [extracellular space] + 3 H+ [extracellular space] → L-aspartate(1-) [cytosol] + 3 H+ [cytosol]
   Genes: (g.30858.CDS.1948 or g.30858.CDS.2318) and unknown gene

26. Biotin transport via ABC system
   ATP [cytosol] + Biotin [extracellular space] + H2O [cytosol] → ADP [cytosol] + Biotin [cytosol] + H+ [cytosol] + phosphate [cytosol]
   Genes: g.30858.CDS.263

27. Calcium transport via proton antiport, irreversible
   calcium(2+) [extracellular space] + H+ [cytosol] → calcium(2+) [cytosol] + H+ [extracellular space]
   Genes: unknown gene

28. Cob(1)alamin transport via ABC system, EC 3.6.3.33
   ATP [cytosol] + Cob(I)alamin [extracellular space] + H2O [cytosol] → ADP [cytosol] + Cob(I)alamin [cytosol] + H+ [cytosol] + phosphate [cytosol]
   Genes: unknown gene and g.30858.CDS.2070 and unknown genes

29. Cob(II)alamin transport via ABC system
   ATP [cytosol] + Cob(II)alamin [extracellular space] + H2O [cytosol] → ADP [cytosol] + Cob(II)alamin [cytosol] + H+ [cytosol] + phosphate [cytosol]
   Genes: g.30858.CDS.2070 and unknown genes

30. cadmium transport out via ABC system, EC 3.6.3.3, 3.6.3.46
   ATP [cytosol] + Cadmium [cytosol] + H2O [cytosol] → ADP [cytosol] + Cadmium [extracellular space] + H+ [cytosol] + phosphate [cytosol]
   Genes: g.30858.CDS.2290 or g.30858.CDS.1773 or g.30858.CDS.1580

31. L-cysteinylglycine transport via ABC system
   ATP [cytosol] + L-cysteinylglycine [extracellular space] + H2O [cytosol] → ADP [cytosol] + L-cysteinylglycine [cytosol] + H+ [cytosol] + phosphate [cytosol]
   Genes: (g.30858.CDS.299 or g.30858.CDS.402) or g.30858.CDS.754 or (g.30858.CDS.342 or g.30858.CDS.223 or g.30858.CDS.177) or (g.30858.CDS.1157 or g.30858.CDS.711)

32. CO2 Transporter via Diffusion
   CO2 [extracellular space] ⇌ CO2 [cytosol]
   Genes: unknown gene

33. L-cysteine reversible transport via proton symport
   L-cysteine [extracellular space] + H+ [extracellular space] ⇌ L-cysteine [cytosol] + H+ [cytosol]

34. D-Alanine Transport via Proton Symport
   D-alanine [extracellular space] + H+ [extracellular space] ⇌ D-alanine [cytosol] + H+ [cytosol]
   Genes: (g.30858.CDS.2250 or g.30858.CDS.578 or g.30858.CDS.2215) or g.30858.CDS.272 or (unknown gene and (g.30858.CDS.2215 or g.30858.CDS.578 or g.30858.CDS.2250))

35. deoxycytidine transport in via proton symport reversible
   Deoxycytidine [extracellular space] + H+ [extracellular space] ⇌ Deoxycytidine [cytosol] + H+ [cytosol]

36. Deoxyribose transport via ABC system
   ATP [cytosol] + 2-deoxy-D-ribose [extracellular space] + H2O [cytosol] → ADP [cytosol] + 2-deoxy-D-ribose [cytosol] + H+ [cytosol] + phosphate [cytosol]
   Genes: g.30858.CDS.2228 and g.30858.CDS.2333 and g.30858.CDS.2197 and g.30858.CDS.2082

37. d_Serine transport via proton symport
   H+ [extracellular space] + D-serine [extracellular space] ⇌ H+ [cytosol] + D-serine [cytosol]
   Genes: g.30858.CDS.578 or g.30858.CDS.2215 or g.30858.CDS.2250

38. D-Lactate Transport via Proton Symport
   H+ [extracellular space] + (R)-lactate [extracellular space] ⇌ H+ [cytosol] + (R)-lactate [cytosol]

39. iron (II) transport via ABC system
   ATP [cytosol] + Fe2+ [extracellular space] + H2O [cytosol] → ADP [cytosol] + Fe2+ [cytosol] + H+ [cytosol] + phosphate [cytosol]
   Genes: g.30858.CDS.499

40. Fe2 NAD oxidoreductase
   2 Fe2+ + H+ + NAD+ ⇌ 2 Fe3+ + NADH  (cytosol)
   Genes: g.30858.CDS.634

41. iron (III) transport via ABC system, EC 3.6.3.30
   ATP [cytosol] + Fe3+ [extracellular space] + H2O [cytosol] → ADP [cytosol] + Fe3+ [cytosol] + H+ [cytosol] + phosphate [cytosol]
   Genes: unknown gene

42. iron (III) dicitrate transport via ABC system
   ATP [cytosol] + 2 Citrate [extracellular space] + Fe3+ [extracellular space] + H2O [cytosol] → ADP [cytosol] + 2 Citrate [cytosol] + Fe3+ [cytosol] + H+ [cytosol] + phosphate [cytosol]
   Genes: g.30858.CDS.1181

43. Folate transport via proton simport
   Folate [extracellular space] + H+ [extracellular space] ⇌ Folate [cytosol] + H+ [cytosol]
   Genes: unknown gene

44. formate transport in via proton symport
   Formate [extracellular space] + H+ [extracellular space] ⇌ Formate [cytosol] + H+ [cytosol]

45. D-fructose transport via PEP:Pyr PTS
   D-Fructose [extracellular space] + Phosphoenolpyruvate [cytosol] → D-Fructose 1-phosphate [cytosol] + pyruvate [cytosol]
   Genes: (g.30858.CDS.1961 or g.30858.CDS.2206) and g.30858.CDS.2183 and g.30858.CDS.1884 and (g.30858.CDS.2026 or g.30858.CDS.2183) and g.30858.CDS.2183

46. Galactitol transport via PEP:Pyr PTS
   galactitol [extracellular space] + Phosphoenolpyruvate [cytosol] → Galactitol 1-phosphate [cytosol] + pyruvate [cytosol]
   Genes: unknown gene and g.30858.CDS.1251 and (g.30858.CDS.1453 or g.30858.CDS.1620) and (g.30858.CDS.1961 or g.30858.CDS.2206) and g.30858.CDS.1884

47. D-galactose transport via ABC system, EC 3.6.3.17
   ATP [cytosol] + D-Galactose [extracellular space] + H2O [cytosol] → ADP [cytosol] + D-Galactose [cytosol] + H+ [cytosol] + phosphate [cytosol]

48. D-Galactose Transport via Proton Symport
   D-Galactose [extracellular space] + 2 H+ [extracellular space] ⇌ D-Galactose [cytosol] + 2 H+ [cytosol]
   Genes: g.30858.CDS.850 or g.30858.CDS.1182

49. D-glucosamine transport via PEP:Pyr PTS
   D-Glucosamine [extracellular space] + Phosphoenolpyruvate [cytosol] → D-Glucosamine 6-phosphate [cytosol] + pyruvate [cytosol]
   Genes: (g.30858.CDS.1961 or g.30858.CDS.2206) and g.30858.CDS.1884

50. Glycoaldehydye reversible transport
   glycolaldehyde [extracellular space] ⇌ glycolaldehyde [cytosol]

51. D-glucose transport via ABC system, EC 3.6.3.17
   ATP [cytosol] + D-glucose [extracellular space] + H2O [cytosol] → ADP [cytosol] + D-glucose [cytosol] + H+ [cytosol] + phosphate [cytosol]

52. D-glucose transport via PEP:Pyr PTS
   D-glucose [extracellular space] + Phosphoenolpyruvate [cytosol] → D-Glucose 6-phosphate [cytosol] + pyruvate [cytosol]
   Genes: unknown genes and g.30858.CDS.1541) or (g.30858.CDS.1541 and unknown gene and (g.30858.CDS.1961 or g.30858.CDS.2206) and g.30858.CDS.1884 and unknown gene)

53. D-glucose transport in via proton symport
   D-glucose [extracellular space] + H+ [extracellular space] → D-glucose [cytosol] + H+ [cytosol]
   Genes: g.30858.CDS.1182

54. L-glutamine transport via ABC system, EC 3.6.3.21
   ATP [cytosol] + L-glutamine [extracellular space] + H2O [cytosol] → ADP [cytosol] + L-glutamine [cytosol] + H+ [cytosol] + phosphate [cytosol]
   Genes: g.30858.CDS.2097 and unknown genes

55. L-glutamine reversible transport via proton symport
   L-glutamine [extracellular space] + H+ [extracellular space] ⇌ L-glutamine [cytosol] + H+ [cytosol]

56. L-glutamate transport via proton symport, reversible
   L-glutamate(1-) [extracellular space] + H+ [extracellular space] ⇌ L-glutamate(1-) [cytosol] + H+ [cytosol]

57. Glycyl-L-asparagine transport via ABC system
   ATP [cytosol] + Glycyl-L-asparagine [extracellular space] + H2O [cytosol] → ADP [cytosol] + Glycyl-L-asparagine [cytosol] + H+ [cytosol] + phosphate [cytosol]
   Genes: (g.30858.CDS.402 or g.30858.CDS.299) or g.30858.CDS.754 or (g.30858.CDS.223 or g.30858.CDS.342 or g.30858.CDS.177) or (g.30858.CDS.711 or g.30858.CDS.1157)

58. Glycyl-L-aspartate transport via ABC system
   ATP [cytosol] + Glycyl-L-aspartate [extracellular space] + H2O [cytosol] → ADP [cytosol] + Glycyl-L-aspartate [cytosol] + H+ [cytosol] + phosphate [cytosol]
   Genes: (g.30858.CDS.402 or g.30858.CDS.299) or g.30858.CDS.754 or (g.30858.CDS.177 or g.30858.CDS.223 or g.30858.CDS.342) or (g.30858.CDS.1157 or g.30858.CDS.711)

59. Glycine betaine transport via ABC system
   ATP [cytosol] + glycine betaine [extracellular space] + H2O [cytosol] → ADP [cytosol] + glycine betaine [cytosol] + H+ [cytosol] + phosphate [cytosol]
   Genes: (g.30858.CDS.917 or g.30858.CDS.1236) or (g.30858.CDS.1887 or g.30858.CDS.1585) or g.30858.CDS.1420

60. sn-Glycerol 3-phosphate transport via ABC system, EC 3.6.3.20
   ATP [cytosol] + Glycerol 3-phosphate [extracellular space] + H2O [cytosol] → ADP [cytosol] + Glycerol 3-phosphate [cytosol] + H+ [cytosol] + phosphate [cytosol]
   Genes: (g.30858.CDS.876 or g.30858.CDS.1378) or g.30858.CDS.134 or g.30858.CDS.912

61. Gly-Cys ABC transporter
   ATP [cytosol] + Gly-Cys [extracellular space] + H2O [cytosol] → ADP [cytosol] + Gly-Cys [cytosol] + H+ [cytosol] + phosphate [cytosol]
   Genes: (g.30858.CDS.299 or g.30858.CDS.402) or g.30858.CDS.754 or (g.30858.CDS.177 or g.30858.CDS.342 or g.30858.CDS.223) or (g.30858.CDS.711 or g.30858.CDS.1157)

62. Glycerol Transport via Channel
   Glycerol [cytosol] ⇌ Glycerol [extracellular space]
   Genes: g.30858.CDS.2260

63. Glycyl-L-glutamine transport via ABC system
   ATP [cytosol] + Glycyl-L-glutamine [extracellular space] + H2O [cytosol] → ADP [cytosol] + Glycyl-L-glutamine [cytosol] + H+ [cytosol] + phosphate [cytosol]
   Genes: (g.30858.CDS.299 or g.30858.CDS.402) or g.30858.CDS.754 or (g.30858.CDS.223 or g.30858.CDS.342 or g.30858.CDS.177) or (g.30858.CDS.1157 or g.30858.CDS.711)

64. Glycyl-L-glutamate transport via ABC system
   ATP [cytosol] + Glycyl-L-glutamate [extracellular space] + H2O [cytosol] → ADP [cytosol] + Glycyl-L-glutamate [cytosol] + H+ [cytosol] + phosphate [cytosol]
   Genes: (g.30858.CDS.299 or g.30858.CDS.402) or g.30858.CDS.754 or (g.30858.CDS.177 or g.30858.CDS.223 or g.30858.CDS.342) or (g.30858.CDS.711 or g.30858.CDS.1157)

65. Transport of Glycylleucine by the Apical Pept1 Amino Acid Transporters
   Glycylleucine [extracellular space] + H+ [extracellular space] → Glycylleucine [cytosol] + H+ [cytosol]
   Genes: (g.30858.CDS.402 or g.30858.CDS.299) or g.30858.CDS.754 or (g.30858.CDS.177 or g.30858.CDS.342 or g.30858.CDS.223) or (g.30858.CDS.711 or g.30858.CDS.1157)

66. Glycyl-L-methionine transport via ABC system
   ATP [cytosol] + Glycyl-L-methionine [extracellular space] + H2O [cytosol] → ADP [cytosol] + Glycyl-L-methionine [cytosol] + H+ [cytosol] + phosphate [cytosol]
   Genes: (g.30858.CDS.299 or g.30858.CDS.402) or g.30858.CDS.754 or (g.30858.CDS.177 or g.30858.CDS.223 or g.30858.CDS.342) or (g.30858.CDS.711 or g.30858.CDS.1157)

67. Glycyl-L-phenylalanine transport via ABC system
   ATP [cytosol] + Glycylphenylalanine [extracellular space] + H2O [cytosol] → ADP [cytosol] + Glycylphenylalanine [cytosol] + H+ [cytosol] + phosphate [cytosol]
   Genes: (g.30858.CDS.402 or g.30858.CDS.299) or g.30858.CDS.754 or (g.30858.CDS.177 or g.30858.CDS.223 or g.30858.CDS.342) or (g.30858.CDS.1157 or g.30858.CDS.711)

68. Glycyl-L-proline transport via ABC system
   ATP [cytosol] + Glycylproline [extracellular space] + H2O [cytosol] → ADP [cytosol] + Glycylproline [cytosol] + H+ [cytosol] + phosphate [cytosol]
   Genes: (g.30858.CDS.299 or g.30858.CDS.402) or g.30858.CDS.754 or (g.30858.CDS.177 or g.30858.CDS.342 or g.30858.CDS.223) or (g.30858.CDS.711 or g.30858.CDS.1157)

69. Glycyl-L-tyrosine transport via ABC system
   ATP [cytosol] + Glycyl-L-tyrosine [extracellular space] + H2O [cytosol] → ADP [cytosol] + Glycyl-L-tyrosine [cytosol] + H+ [cytosol] + phosphate [cytosol]
   Genes: (g.30858.CDS.402 or g.30858.CDS.299) or g.30858.CDS.754 or (g.30858.CDS.223 or g.30858.CDS.342 or g.30858.CDS.177) or (g.30858.CDS.1157 or g.30858.CDS.711)

70. Glycine Reversible Transport via Proton Symport
   Glycine [extracellular space] + H+ [extracellular space] ⇌ Glycine [cytosol] + H+ [cytosol]
   Genes: g.30858.CDS.2250 or g.30858.CDS.578 or g.30858.CDS.2215

71. guanine transport in via proton symport
   Guanine [extracellular space] + H+ [extracellular space] → Guanine [cytosol] + H+ [cytosol]

72. H2O Transport via Diffusion
   H2O [extracellular space] ⇌ H2O [cytosol]
   Genes: unknown gene

73. Heme transport via ABC system, EC 3.6.3.41
   ATP [cytosol] + H2O [cytosol] + Protoheme [extracellular space] → ADP [cytosol] + H+ [cytosol] + Protoheme [cytosol] + phosphate [cytosol]

74. Mercury (Hg+2) ABC transporter
   ATP [cytosol] + H2O [cytosol] + Hg2+ [cytosol] → ADP [cytosol] + H+ [cytosol] + Hg2+ [extracellular space] + phosphate [cytosol]
   Genes: g.30858.CDS.2290 or g.30858.CDS.1773 or g.30858.CDS.1580

75. L-histidine reversible transport via proton symport
   H+ [extracellular space] + L-histidine [extracellular space] ⇌ H+ [cytosol] + L-histidine [cytosol]

76. Hypoxanthine Transport
   Hypoxanthine [extracellular space] ⇌ Hypoxanthine [cytosol]
   Genes: g.30858.CDS.1376

77. Transport of Inositol via Proton Symport
   H+ [extracellular space] + myo-inositol [extracellular space] ⇌ H+ [cytosol] + myo-inositol [cytosol]
   Genes: g.30858.CDS.1859

78. Isocaproate transport via proton symport
   H+ [extracellular space] + Isocaproate [extracellular space] ⇌ H+ [cytosol] + Isocaproate [cytosol]

79. Isovalerate transport via proton symport
   H+ [extracellular space] + Isovalerate, 3-Methylbutanoate [extracellular space] ⇌ H+ [cytosol] + Isovalerate, 3-Methylbutanoate [cytosol]

80. L-leucine reversible transport via proton symport
   H+ [extracellular space] + L-leucine [extracellular space] ⇌ H+ [cytosol] + L-leucine [cytosol]

81. L-lysine reversible transport via proton symport
   H+ [extracellular space] + L-lysinium(1+) [extracellular space] ⇌ H+ [cytosol] + L-lysinium(1+) [cytosol]
   Genes: g.30858.CDS.1015

82. L-Lactate Reversible Transport via Proton Symport
   H+ [extracellular space] + (S)-lactate [extracellular space] ⇌ H+ [cytosol] + (S)-lactate [cytosol]
   Genes: g.30858.CDS.2282

83. maltohexaose transport via ABC system
   ATP [cytosol] + H2O [cytosol] + Maltohexaose [extracellular space] → ADP [cytosol] + H+ [cytosol] + Maltohexaose [cytosol] + phosphate [cytosol]
   Genes: (g.30858.CDS.964 or g.30858.CDS.386) or (g.30858.CDS.1436 or g.30858.CDS.642 or g.30858.CDS.44) or (g.30858.CDS.207 or g.30858.CDS.375)

84. Maltotriose transport via ABC system, EC 3.6.3
   ATP [cytosol] + H2O [cytosol] + maltotriose [extracellular space] → ADP [cytosol] + H+ [cytosol] + maltotriose [cytosol] + phosphate [cytosol]
   Genes: (g.30858.CDS.964 or g.30858.CDS.386) and (g.30858.CDS.1436 or g.30858.CDS.642 or g.30858.CDS.44) and (g.30858.CDS.207 or g.30858.CDS.375) and unknown gene

85. maltose transport via ABC system, EC 3.6.3.19
   ATP [cytosol] + H2O [cytosol] + Maltose [extracellular space] → ADP [cytosol] + H+ [cytosol] + Maltose [cytosol] + phosphate [cytosol]
   Genes: (g.30858.CDS.642 or g.30858.CDS.1436 or g.30858.CDS.44) and (g.30858.CDS.386 or g.30858.CDS.964) and (g.30858.CDS.207 or g.30858.CDS.375)

86. maltose transport via PEP:Pyr PTS
   Maltose [extracellular space] + Phosphoenolpyruvate [cytosol] → Maltose 6-phosphate [cytosol] + pyruvate [cytosol]
   Genes: g.30858.CDS.1884 and unknown gene and (g.30858.CDS.2206 or g.30858.CDS.1961) and unknown gene

87. mannose transport via ABC transporter
   ATP [cytosol] + H2O [cytosol] + D-Mannose [extracellular space] → ADP [cytosol] + H+ [cytosol] + D-Mannose [cytosol] + phosphate [cytosol]

88. D-mannose transport via PEP:Pyr PTS
   D-Mannose [extracellular space] + Phosphoenolpyruvate [cytosol] → D-Mannose 6-phosphate [cytosol] + pyruvate [cytosol]
   Genes: g.30858.CDS.2158 and g.30858.CDS.1884 and g.30858.CDS.2158 and (g.30858.CDS.1961 or g.30858.CDS.2206) and g.30858.CDS.2158

89. L-methionyl-L-alanine transport via ABC system
   ATP [cytosol] + H2O [cytosol] + L-methionyl-L-alanine [extracellular space] → ADP [cytosol] + H+ [cytosol] + L-methionyl-L-alanine [cytosol] + phosphate [cytosol]
   Genes: (g.30858.CDS.402 or g.30858.CDS.299) or g.30858.CDS.754 or (g.30858.CDS.342 or g.30858.CDS.223 or g.30858.CDS.177) or (g.30858.CDS.1157 or g.30858.CDS.711)

90. D-methionine transport via ABC system
   ATP [cytosol] + H2O [cytosol] + D-Methionine [extracellular space] → ADP [cytosol] + H+ [cytosol] + D-Methionine [cytosol] + phosphate [cytosol]
   Genes: unknown gene and g.30858.CDS.77 and g.30858.CDS.130

91. L-methionine S-oxide transport via ABC system
   ATP [cytosol] + H2O [cytosol] + L-Methionine Sulfoxide [extracellular space] → ADP [cytosol] + H+ [cytosol] + L-Methionine Sulfoxide [cytosol] + phosphate [cytosol]
   Genes: g.30858.CDS.130 and g.30858.CDS.77 and unknown gene

92. L-methionine-S-oxide reductase, reversible
   L-Methionine Sulfoxide + Reduced thioredoxin ⇌ H2O + L-methionine + Oxidized thioredoxin  (cytosol)
   Genes: g.30858.CDS.1763

93. L-methionine R-oxide transport via ABC system
   ATP [cytosol] + H2O [cytosol] + L-methionine-R-sulfoxide [extracellular space] → ADP [cytosol] + H+ [cytosol] + L-methionine-R-sulfoxide [cytosol] + phosphate [cytosol]
   Genes: unknown gene and g.30858.CDS.130 and g.30858.CDS.77

94. L-methionine transport via ABC system
   ATP [cytosol] + H2O [cytosol] + L-methionine [extracellular space] → ADP [cytosol] + H+ [cytosol] + L-methionine [cytosol] + phosphate [cytosol]
   Genes: g.30858.CDS.130 and g.30858.CDS.77 and unknown gene

95. Menaquinone secretion (menaquinone 7)
   Menaquinone 7 [extracellular space] → Menaquinone 7 [cytosol]
   Genes: unknown gene

96. mannitol transport via PEP:Pyr PTS
   D-Mannitol [extracellular space] + Phosphoenolpyruvate [cytosol] → D-Mannitol 1-phosphate [cytosol] + pyruvate [cytosol]
   Genes: unknown genes and (g.30858.CDS.1961 or g.30858.CDS.2206) and unknown gene and g.30858.CDS.1884

97. manganese transport via ABC system, EC 3.6.3.35
   ATP [cytosol] + H2O [cytosol] + Mn2+ [extracellular space] → ADP [cytosol] + H+ [cytosol] + Mn2+ [cytosol] + phosphate [cytosol]
   Genes: (g.30858.CDS.2023 or g.30858.CDS.78) and g.30858.CDS.2351 and (g.30858.CDS.219 or g.30858.CDS.2133) and (g.30858.CDS.451 or g.30858.CDS.368 or g.30858.CDS.2223)

98. manganese transport in via proton symport
   H+ [extracellular space] + Mn2+ [extracellular space] → H+ [cytosol] + Mn2+ [cytosol]
   Genes: g.30858.CDS.9

99. Nicotinic acid transport by proton symport reversible
   H+ [cytosol] + Nicotinate [cytosol] ⇌ H+ [extracellular space] + Nicotinate [extracellular space]

100. Sodium Proton Antiporter (H:Na Is 1:1)
   H+ [extracellular space] + Sodium [cytosol] ⇌ H+ [cytosol] + Sodium [extracellular space]
   Genes: g.30858.CDS.1821

101. Transport of Ammonium ion
   Ammonium [extracellular space] ⇌ Ammonium [cytosol]
   Genes: g.30858.CDS.1783 or g.30858.CDS.1130

102. O2 Transport (Diffusion)
   O2 [extracellular space] ⇌ O2 [cytosol]
   Genes: unknown gene

103. Octadecanoate transport via proton symport
   H+ [extracellular space] + octadecanoate (n-C18:0) [extracellular space] → H+ [cytosol] + octadecanoate (n-C18:0) [cytosol]
   Genes: unknown gene

104. Lead (Pb+2) ABC transporter
   ATP [cytosol] + H2O [cytosol] + Lead [cytosol] → ADP [cytosol] + H+ [cytosol] + Lead [extracellular space] + phosphate [cytosol]
   Genes: g.30858.CDS.2290 or g.30858.CDS.1773 or g.30858.CDS.1580

105. L-phenylalanine reversible transport via proton symport
   H+ [extracellular space] + L-phenylalanine [extracellular space] ⇌ H+ [cytosol] + L-phenylalanine [cytosol]
   Genes: unknown gene and g.30858.CDS.208

106. phosphate transport via ABC system, EC 3.6.3.27
   ATP [cytosol] + H2O [cytosol] + phosphate [extracellular space] → ADP [cytosol] + H+ [cytosol] + 2 phosphate [cytosol]
   Genes: g.30858.CDS.1360 and g.30858.CDS.1180 and g.30858.CDS.1476 and g.30858.CDS.1079

107. Transport of Orthophosphate
   H+ [extracellular space] + phosphate [extracellular space] ⇌ H+ [cytosol] + phosphate [cytosol]
   Genes: g.30858.CDS.389

108. Pantothenate sodium symporter
   Sodium [extracellular space] + (R)-Pantothenate [extracellular space] → Sodium [cytosol] + (R)-Pantothenate [cytosol]
   Genes: unknown gene

109. Propionate transport via proton symport reversible
   H+ [cytosol] + propionate [cytosol] ⇌ H+ [extracellular space] + propionate [extracellular space]

110. Diphosphate export via proton symport
   H+ [cytosol] + Diphosphate [cytosol] → H+ [extracellular space] + Diphosphate [extracellular space]
   Genes: g.30858.CDS.389

111. L-proline transport via ABC system
   ATP [cytosol] + H2O [cytosol] + L-proline [extracellular space] → ADP [cytosol] + H+ [cytosol] + phosphate [cytosol] + L-proline [cytosol]
   Genes: (g.30858.CDS.917 or g.30858.CDS.1236) or (g.30858.CDS.1887 or g.30858.CDS.1585)

112. Pyridoxamine transport via ECF transporter
   ATP [cytosol] + H2O [cytosol] + Pyridoxamine [extracellular space] → ADP [cytosol] + H+ [cytosol] + phosphate [cytosol] + Pyridoxamine [cytosol]

113. Pyridoxine transport via ECF transporter
   ATP [cytosol] + H2O [cytosol] + Pyridoxine [extracellular space] → ADP [cytosol] + H+ [cytosol] + phosphate [cytosol] + Pyridoxine [cytosol]

114. Pyridoxal transport via ECF transporter
   ATP [cytosol] + H2O [cytosol] + Pyridoxal [extracellular space] → ADP [cytosol] + H+ [cytosol] + phosphate [cytosol] + Pyridoxal [cytosol]

115. salicin transport via PEP:Pyr PTS
   Phosphoenolpyruvate [cytosol] + Salicin [extracellular space] → pyruvate [cytosol] + Salicin 6-phosphate [cytosol]
   Genes: g.30858.CDS.1884 and g.30858.CDS.1349 and (g.30858.CDS.2206 or g.30858.CDS.1961) and g.30858.CDS.1349 and g.30858.CDS.1349

116. D sorbitol transport via PEPPyr PTS
   Phosphoenolpyruvate [cytosol] + D-glucitol [extracellular space] → pyruvate [cytosol] + D-Sorbitol 6-phosphate [cytosol]
   Genes: g.30858.CDS.1884 and unknown gene and g.30858.CDS.1342 and (g.30858.CDS.1961 or g.30858.CDS.2206) and unknown gene

117. L-serine reversible transport via proton symport
   H+ [extracellular space] + L-serine [extracellular space] ⇌ H+ [cytosol] + L-serine [cytosol]
   Genes: g.30858.CDS.578 or g.30858.CDS.2215 or g.30858.CDS.2250

118. Siroheme transport via ABC system
   ATP [cytosol] + H2O [cytosol] + Siroheme [extracellular space] → ADP [cytosol] + H+ [cytosol] + phosphate [cytosol] + Siroheme [cytosol]

119. sulfate transport in via proton symport
   H+ [extracellular space] + sulfate [extracellular space] ⇌ H+ [cytosol] + sulfate [cytosol]
   Genes: unknown gene

120. spermidine transport via ABC system, EC 3.6.3.31
   ATP [cytosol] + H2O [cytosol] + Spermidine [extracellular space] → ADP [cytosol] + H+ [cytosol] + phosphate [cytosol] + Spermidine [cytosol]
   Genes: unknown gene

121. Succintate transport via proton symport (3 H)
   3 H+ [extracellular space] + Succinate [extracellular space] → 3 H+ [cytosol] + Succinate [cytosol]
   Genes: unknown gene and (g.30858.CDS.2318 or g.30858.CDS.1948)

122. succinate transport via proton symport
   H+ [extracellular space] + Succinate [extracellular space] ⇌ H+ [cytosol] + Succinate [cytosol]

123. sucrose transport via PEP:Pyr PTS
   Phosphoenolpyruvate [cytosol] + Sucrose [extracellular space] → pyruvate [cytosol] + Sucrose 6-phosphate [cytosol]
   Genes: unknown genes and (g.30858.CDS.1961 or g.30858.CDS.2206) and g.30858.CDS.1884

124. thiamine transport via ABC system
   ATP [cytosol] + H2O [cytosol] + Thiamin [extracellular space] → ADP [cytosol] + H+ [cytosol] + phosphate [cytosol] + Thiamin [cytosol]
   Genes: unknown gene and g.30858.CDS.2154 and g.30858.CDS.2154

125. L-threonine reversible transport via proton symport
   H+ [extracellular space] + L-threonine [extracellular space] ⇌ H+ [cytosol] + L-threonine [cytosol]

126. trehalose transport via PEP:Pyr PTS, EC 2.7.1.69
   Phosphoenolpyruvate [cytosol] + Trehalose [extracellular space] → pyruvate [cytosol] + alpha,alpha-Trehalose 6-phosphate [cytosol]
   Genes: (g.30858.CDS.1961 or g.30858.CDS.2206) and unknown genes and g.30858.CDS.1884

127. L-tryptophan reversible transport via proton symport
   H+ [extracellular space] + L-tryptophan [extracellular space] ⇌ H+ [cytosol] + L-tryptophan [cytosol]
   Genes: g.30858.CDS.208

128. Tetradecanoate transport via proton symport
   H+ [extracellular space] + tetradecanoate (n-C14:0) [extracellular space] → H+ [cytosol] + tetradecanoate (n-C14:0) [cytosol]
   Genes: unknown gene

129. L-tyrosine reversible transport via proton symport
   H+ [extracellular space] + L-tyrosine [extracellular space] ⇌ H+ [cytosol] + L-tyrosine [cytosol]
   Genes: g.30858.CDS.208

130. uracil transport in via proton symport reversible
   H+ [extracellular space] + uracil [extracellular space] ⇌ H+ [cytosol] + uracil [cytosol]
   Genes: g.30858.CDS.1808

131. L-valine reversible transport via proton symport
   H+ [extracellular space] + L-valine [extracellular space] ⇌ H+ [cytosol] + L-valine [cytosol]

132. D-Xylose Reversible Transport
   aldehydo-D-xylose [extracellular space] ⇌ aldehydo-D-xylose [cytosol]
   Genes: g.30858.CDS.850

133. zinc transport via ABC system, EC 3.6.3.5
   ATP [cytosol] + H2O [cytosol] + Zinc [extracellular space] → ADP [cytosol] + H+ [cytosol] + phosphate [cytosol] + Zinc [cytosol]
   Genes: (g.30858.CDS.495 or g.30858.CDS.1221) and g.30858.CDS.1776 and (g.30858.CDS.1380 or g.30858.CDS.635)

134. Major Facilitator(MFS) TCDB:2.A.1.14.6
   Chloride [extracellular space] ⇌ Chloride [cytosol]
   Genes: g.30858.CDS.2068

135. cobalt transport in/out via permease (no H+)
   Co2+ [cytosol] ⇌ Co2+ [extracellular space]
   Genes: g.30858.CDS.140

136. Cobalt transport via ABC system
   ATP [cytosol] + Co2+ [extracellular space] + H2O [cytosol] → ADP [cytosol] + Co2+ [cytosol] + H+ [cytosol] + phosphate [cytosol]

137. Copper transport via ABC system, EC 3.6.3.4
   ATP [cytosol] + Cu2+ [extracellular space] + H2O [cytosol] → ADP [cytosol] + Cu2+ [cytosol] + H+ [cytosol] + phosphate [cytosol]
   Genes: g.30858.CDS.2290 or g.30858.CDS.1773 or g.30858.CDS.1580

138. Copper export via ATPase, EC 3.6.3, 3.6.3.4
   ATP [cytosol] + Cu2+ [cytosol] + H2O [cytosol] → ADP [cytosol] + Cu2+ [extracellular space] + H+ [cytosol] + phosphate [cytosol]
   Genes: g.30858.CDS.2290 or g.30858.CDS.1773 or g.30858.CDS.1580

139. H+/K+ Gastric/Non-Gastric P-ATPase And ABC ATPase, EC 3.6.3.10, 3.6.3.12
   ATP [cytosol] + H2O [cytosol] + potassium [extracellular space] → ADP [cytosol] + H+ [extracellular space] + potassium [cytosol] + phosphate [cytosol]
   Genes: g.30858.CDS.2267 or g.30858.CDS.2121 or g.30858.CDS.2004

140. potassium transport via uniport reversible (facilitated diffusion)
   potassium [extracellular space] ⇌ potassium [cytosol]
   Genes: g.30858.CDS.2300

141. potassium proton antiporter irreversible
   H+ [extracellular space] + potassium [cytosol] → H+ [cytosol] + potassium [extracellular space]
   Genes: g.30858.CDS.1226 or g.30858.CDS.1087

142. magnesium transport via ABC system, EC 3.6.3.2
   ATP [cytosol] + H2O [cytosol] + magnesium [extracellular space] → ADP [cytosol] + H+ [cytosol] + magnesium [cytosol] + phosphate [cytosol]
   Genes: unknown gene

143. magnesium transport in/out via permease (no H+)
   magnesium [cytosol] ⇌ magnesium [extracellular space]
   Genes: g.30858.CDS.140

144. D-ribose transport out via ABC system
   ATP [cytosol] + H2O [cytosol] + D-ribose [cytosol] → ADP [cytosol] + H+ [cytosol] + phosphate [cytosol] + D-ribose [extracellular space]
   Genes: g.30858.CDS.2228 and g.30858.CDS.2333 and g.30858.CDS.2082 and g.30858.CDS.2197

145. D-ribose transport via ABC system, EC 3.6.3.17
   ATP [cytosol] + H2O [cytosol] + D-ribose [extracellular space] → ADP [cytosol] + H+ [cytosol] + phosphate [cytosol] + D-ribose [cytosol]
   Genes: g.30858.CDS.2228 and g.30858.CDS.2333 and g.30858.CDS.2082 and g.30858.CDS.2197

Genes: g.30858.CDS.1571, g.30858.CDS.1922, g.30858.CDS.2206, g.30858.CDS.1961, g.30858.CDS.1884, g.30858.CDS.2070, g.30858.CDS.402, g.30858.CDS.299, g.30858.CDS.754, g.30858.CDS.177, g.30858.CDS.342, g.30858.CDS.223, g.30858.CDS.711, g.30858.CDS.1157, g.30858.CDS.272, g.30858.CDS.1349, g.30858.CDS.850, g.30858.CDS.1137, g.30858.CDS.1536, g.30858.CDS.1948, g.30858.CDS.2318, g.30858.CDS.263, g.30858.CDS.2290, g.30858.CDS.1773, g.30858.CDS.1580, g.30858.CDS.140, g.30858.CDS.2250, g.30858.CDS.578, g.30858.CDS.2215, g.30858.CDS.2228, g.30858.CDS.2333, g.30858.CDS.2197, g.30858.CDS.2082, g.30858.CDS.634, g.30858.CDS.499, g.30858.CDS.1181, g.30858.CDS.2183, g.30858.CDS.2026, g.30858.CDS.1251, g.30858.CDS.1453, g.30858.CDS.1620, g.30858.CDS.1182, g.30858.CDS.1541, g.30858.CDS.2097, g.30858.CDS.917, g.30858.CDS.1236, g.30858.CDS.1887, g.30858.CDS.1585, g.30858.CDS.1420, g.30858.CDS.876, g.30858.CDS.1378, g.30858.CDS.134, g.30858.CDS.912, g.30858.CDS.2260, g.30858.CDS.2267, g.30858.CDS.2121, g.30858.CDS.2004, g.30858.CDS.1376, g.30858.CDS.1859, g.30858.CDS.2300, g.30858.CDS.1226, g.30858.CDS.1087, g.30858.CDS.1015, g.30858.CDS.2282, g.30858.CDS.964, g.30858.CDS.386, g.30858.CDS.1436, g.30858.CDS.642, g.30858.CDS.44, g.30858.CDS.207, g.30858.CDS.375, g.30858.CDS.2158, g.30858.CDS.77, g.30858.CDS.130, g.30858.CDS.1763, g.30858.CDS.2023, g.30858.CDS.78, g.30858.CDS.2351, g.30858.CDS.219, g.30858.CDS.2133, g.30858.CDS.451, g.30858.CDS.368, g.30858.CDS.2223, g.30858.CDS.9, g.30858.CDS.1821, g.30858.CDS.1783, g.30858.CDS.1130, g.30858.CDS.208, g.30858.CDS.1360, g.30858.CDS.1180, g.30858.CDS.1476, g.30858.CDS.1079, g.30858.CDS.389, g.30858.CDS.1342, g.30858.CDS.2154, g.30858.CDS.1808, g.30858.CDS.495, g.30858.CDS.1221, g.30858.CDS.1776, g.30858.CDS.1380, g.30858.CDS.635, g.30858.CDS.1160, g.30858.CDS.1905, g.30858.CDS.2068

Subsystem: Transport, extracellular